formaldehyde assimilation I (serine pathway) in an organism or community that the file does not name
Subsystem of Rectum.out.p_ctg.gfa.seq.fa.len.circular.fa.192 (ParkinsonLab/ChickenGIT_modeling), a genome-scale metabolic model of an organism or community that the file does not name. It holds 3 reactions and 2 genes.

- 2-Phospho-D-glycerate ⇌ H2O + Phosphoenolpyruvate in the cytosol. 2-phospho-D-glycerate hydro-lyase (phosphoenolpyruvate-forming) (EC 4.2.1.11), encoded by Rectum_out_p_ctg_gfa_seq_fa_len_circular_1266728_1265493.
- 2-Phospho-D-glycerate ⇌ 3-Phosphoglycerate in the cytosol. 2-Phospho-D-glycerate 2,3-phosphomutase (EC 5.4.2.12), encoded by Rectum_out_p_ctg_gfa_seq_fa_len_circular_61300_62796.
- 3-Phospho-D-erythronate ⇌ H2O + Phosphoenol-4-deoxy-3-tetrulosonate in the cytosol. 3-Phospho-D-erythronate hydro-lyase (EC 4.2.1.11), encoded by Rectum_out_p_ctg_gfa_seq_fa_len_circular_1266728_1265493.